A KEGG organism pathway
Organism: Ralstonia solanacearum Po82 (Prokaryotes > Bacteria > Betaproteobacteria > Ralstonia)
The steps and any description are KEGG's general ones. This genome's genes are matched to them by orthology.

Genes:
- secY (RSPO_c00497): preprotein translocase secy (membrane subunit) [K03076]
- secE (RSPO_c00455): preprotein translocase (sece subunit) [K03073]
- secG (RSPO_c01371): protein-export membrane protein secg (translocase) [K03075]
- secD (RSPO_c00788): protein-export membrane protein secd [K03072]
- secF (RSPO_c00787): protein-export membrane [K03074]
- yajC (RSPO_c00789): protein translocase auxillary subunit [K03210]
- secA (RSPO_c00674): preprotein translocase, ATPase secretion component (general secretory pathway) [K03070; EC 7.4.2.8]
- secB (RSPO_c03048): protein-export protein secb [K03071]
- ffh (RSPO_c00697): putative signal recognition particle protein [K03106; EC 3.6.5.4]
- ftsY (RSPO_c03018): cell division protein [K03110]
- tatA (RSPO_c00559): sec-independent protein translocase [K03116]
- tatB (RSPO_c00560): sec-independent protein translocase-like protein tatb [K03117]
- tatC (RSPO_c00561): sec-independent protein translocase protein tatc [K03118]
- lepB (RSPO_c01753): leader peptidase (signal peptidase i), serine protease [K03100; EC 3.4.21.89]
- RSPO_c02305: signal peptidase I [K03100; EC 3.4.21.89]
- lspA (RSPO_c00986): prolipoprotein signal peptidase (spase II) [K03101; EC 3.4.23.36]

This pathway is Protein export - Ralstonia solanacearum Po82.
KEGG pathway rsn03060
Class: Genetic Information Processing > Folding, sorting and degradation

The protein export is the active transport of proteins from the cytoplasm to the exterior of the cell, or to the periplasmic compartment in Gram-negative bacteria. The sec dependent pathway is the general protein export system that transports newly synthesized proteins into or across the cell membrane. The translocation channel is formed from a conserved trimeric membrane protein complex, called the Sec61/SecY complex. The twin-arginine translocation (Tat) pathway is another protein transport system that transports folded proteins in bacteria, archaea, and chloroplasts. Many Tat systems comprise three functionally different membrane proteins, TatA, TatB, and TatC, but TatA and TatE seem to have overlapping functions, with TatA having by far the more important role.
